C_beijerinckii_13821 (DriesClose/Validation-PaRMMoSaHN): inosine-5'-phosphate biosynthesis III
Organism: an organism or community that the file does not name
6 reactions and 6 genes.

reaction | equation | compartment | EC | gene rule | PMID
rxn00800_c0: N6-(1,2-dicarboxyethyl)AMP AMP-lyase (fumarate-forming) | Adenylosuccinate <=> AMP + Fumarate | cytosol | 4.3.2.2 | EGBHEG_19775 | -
rxn03136_c0: 1-(5'-Phosphoribosyl)-5-amino-4-(N-succinocarboxamide)-imidazole AMP-lyase | SAICAR <=> H+ + Fumarate + AICAR | cytosol | 4.3.2.2 | EGBHEG_19775 | -
rxn00832_c0: IMP 1,2-hydrolase (decyclizing) | H2O + IMP <=> FAICAR | cytosol | 3.5.4.10 | EGBHEG_18820 | -
rxn05115_c0: 5-carboxyamino-1-(5-phospho-D-ribosyl)imidazole carboxymutase | 5-phosphoribosyl-5-carboxyaminoimidazole <=> 5'-Phosphoribosyl-4-carboxy-5-aminoimidazole | cytosol | 5.4.99.18 | EGBHEG_18795 | -
rxn03147_c0: 1-(5-Phosphoribosyl)-5-amino-4-carboxyimidazole:L-aspartate ligase (ADP-forming) | ATP + L-Aspartate + 5'-Phosphoribosyl-4-carboxy-5-aminoimidazole => Phosphate + H+ + ADP + SAICAR | cytosol | 6.3.2.6 | EGBHEG_18800 | -
rxn05229_c0: NCAIR synthetase and NCAIR mutase | ATP + H2CO3 + AIR => Phosphate + H+ + ADP + 5'-Phosphoribosyl-4-carboxy-5-aminoimidazole | cytosol | - | EGBHEG_08635 or EGBHEG_25740 | -

Genes: EGBHEG_19775, EGBHEG_18820, EGBHEG_18800, EGBHEG_18795, EGBHEG_08635, EGBHEG_25740